Arginine and proline metabolism - Geobacter sulfurreducens KN400
KEGG pathway gsk00330
Organism: Geobacter sulfurreducens KN400 (Prokaryotes > Bacteria > Thermodesulfobacteriota > Geobacter)
Genes are placed on KEGG's reference pathway by orthology. The organism may not use every step.
Class: Metabolism > Amino acid metabolism

## Proline biosynthesis, glutamate => proline (module M00015, complete in this genome)
1) L-Glutamate => L-Glutamyl 5-phosphate. ATP + L-Glutamate <=> ADP + L-Glutamyl 5-phosphate (R00239, EC 2.7.2.11). Catalysed by glutamate 5-kinase: proB (KN400_3149).
2) L-Glutamyl 5-phosphate => L-Glutamate 5-semialdehyde. L-Glutamate 5-semialdehyde + Orthophosphate + NADP+ <=> L-Glutamyl 5-phosphate + NADPH + H+ (R03313, EC 1.2.1.41). Catalysed by glutamate-5-semialdehyde dehydrogenase: proA (KN400_3148).
3) L-Glutamate 5-semialdehyde <=> (S)-1-Pyrroline-5-carboxylate. L-Glutamate 5-semialdehyde <=> (S)-1-Pyrroline-5-carboxylate + H2O (R03314). Non-enzymatic.
4) (S)-1-Pyrroline-5-carboxylate <=> L-Proline. L-Proline + NADP+ <=> (S)-1-Pyrroline-5-carboxylate + NADPH + H+ (R01251, EC 1.5.1.2). Catalysed by pyrroline-5-carboxylate reductase: proC (KN400_2487).

## Proline degradation, proline => glutamate (module M00970, complete in this genome)
1) L-Proline => (S)-1-Pyrroline-5-carboxylate. L-Proline + Quinone <=> (S)-1-Pyrroline-5-carboxylate + Hydroquinone (R01253, EC 1.5.5.2). Catalysed by RHH-type transcriptional regulator, proline utilization regulon repressor / proline dehydrogenase / delta 1-pyrroline-5-carboxylate dehydrogenase: putA (KN400_3340).
2) (S)-1-Pyrroline-5-carboxylate <=> L-Glutamate 5-semialdehyde. L-Glutamate 5-semialdehyde <=> (S)-1-Pyrroline-5-carboxylate + H2O (R03314). Non-enzymatic.
3) L-Glutamate 5-semialdehyde => L-Glutamate. L-Glutamate 5-semialdehyde + NADP+ + H2O <=> L-Glutamate + NADPH + H+ (R13148, EC 1.2.1.88). Catalysed by RHH-type transcriptional regulator, proline utilization regulon repressor / proline dehydrogenase / delta 1-pyrroline-5-carboxylate dehydrogenase: putA.

## Polyamine biosynthesis, arginine => agmatine => putrescine => spermidine (module M00133, partly present)
1) L-Arginine => Agmatine. L-Arginine <=> Agmatine + CO2 (R00566, EC 4.1.1.19). Catalysed by arginine decarboxylase: speA (KN400_2482).
2) Agmatine => Putrescine. Reaction R01157. No gene is listed for this step.
3) New starting compound: S-Adenosyl-L-methionine => S-Adenosylmethioninamine. Reaction R00178. No gene is listed for this step.
4) S-Adenosylmethioninamine + Putrescine => Spermidine. S-Adenosylmethioninamine + Putrescine <=> 5'-Methylthioadenosine + Spermidine (R01920, EC 2.5.1.16). Catalysed by spermidine synthase: KN400_2447.

## Further reactions
  (S)-1-Pyrroline-5-carboxylate <=> L-Proline. L-Proline + NAD+ <=> (S)-1-Pyrroline-5-carboxylate + NADH + H+ (R01248, EC 1.5.1.2). Catalysed by pyrroline-5-carboxylate reductase: proC.
  N-Carbamoylputrescine => Putrescine. N-Carbamoylputrescine + H2O <=> Putrescine + CO2 + Ammonia (R01152, EC 3.5.1.53). Catalysed by N-carbamoylputrescine amidase: aguB (KN400_1007).
  Putrescine => N-Acetylputrescine. Acetyl-CoA + Putrescine <=> CoA + N-Acetylputrescine (R01154, EC 2.3.1.57). Catalysed by diamine N-acetyltransferase: KN400_1880.
  Agmatine => N1-[(S)-3-amino-3-carboxypropyl]agmatine. N1-[(S)-3-amino-3-carboxypropyl]agmatine + NADP+ + H2O <=> Agmatine + L-Aspartate 4-semialdehyde + NADPH + H+ (R13291, EC 1.5.1.55). Catalysed by carboxyaminopropylagmatine dehydrogenase: KN400_2485.
  N1-[(S)-3-amino-3-carboxypropyl]agmatine => N1-(3-Aminopropyl)agmatine. N1-[(S)-3-amino-3-carboxypropyl]agmatine <=> N1-(3-Aminopropyl)agmatine + CO2 (R13284, EC 4.1.1.127). Catalysed by carboxyaminopropylagmatine decarboxylase: nspC (KN400_2483).
  Creatinine <=> Creatine. Creatinine + H2O <=> Creatine (R01884, EC 3.5.2.10). Catalysed by creatinine amidohydrolase: KN400_1741.
  L-Glutamate 5-semialdehyde => L-Glutamate. L-Glutamate 5-semialdehyde + NAD+ + H2O <=> L-Glutamate + NADH + H+ (R00245, EC 1.2.1.88). Catalysed by RHH-type transcriptional regulator, proline utilization regulon repressor / proline dehydrogenase / delta 1-pyrroline-5-carboxylate dehydrogenase: putA.
  (S)-1-Pyrroline-5-carboxylate => L-Glutamate. (S)-1-Pyrroline-5-carboxylate + NAD+ + 2 H2O <=> L-Glutamate + NADH + H+ (R00707, EC 1.2.1.88). Catalysed by RHH-type transcriptional regulator, proline utilization regulon repressor / proline dehydrogenase / delta 1-pyrroline-5-carboxylate dehydrogenase: putA.
  L-1-Pyrroline-3-hydroxy-5-carboxylate => Hydroxyproline. Hydroxyproline + NAD+ <=> L-1-Pyrroline-3-hydroxy-5-carboxylate + NADH + H+ (R03291, EC 1.5.1.2). Catalysed by pyrroline-5-carboxylate reductase: proC.
  Hydroxyproline => (S)-1-Pyrroline-5-carboxylate. Hydroxyproline <=> (S)-1-Pyrroline-5-carboxylate + H2O (R11819, EC 4.2.1.172). Catalysed by trans-4-hydroxy-L-proline dehydratase: KN400_2127.
  L-1-Pyrroline-3-hydroxy-5-carboxylate => Hydroxyproline. Hydroxyproline + NADP+ <=> L-1-Pyrroline-3-hydroxy-5-carboxylate + NADPH + H+ (R03293, EC 1.5.1.2). Catalysed by pyrroline-5-carboxylate reductase: proC.
  L-4-Hydroxyglutamate semialdehyde => L-erythro-4-Hydroxyglutamate. L-erythro-4-Hydroxyglutamate + NADH + H+ <=> L-4-Hydroxyglutamate semialdehyde + NAD+ + H2O (R05051, EC 1.2.1.88). Catalysed by RHH-type transcriptional regulator, proline utilization regulon repressor / proline dehydrogenase / delta 1-pyrroline-5-carboxylate dehydrogenase: putA.
  L-erythro-4-Hydroxyglutamate => (4R)-4-Hydroxy-2-oxoglutarate. L-erythro-4-Hydroxyglutamate + 2-Oxoglutarate <=> (4R)-4-Hydroxy-2-oxoglutarate + L-Glutamate (R05052, EC 2.6.1.1). Catalysed by aspartate aminotransferase: KN400_1216; aspartate aminotransferase: KN400_1039.
  L-1-Pyrroline-3-hydroxy-5-carboxylate => L-erythro-4-Hydroxyglutamate. L-1-Pyrroline-3-hydroxy-5-carboxylate + NAD+ + 2 H2O <=> L-erythro-4-Hydroxyglutamate + NADH + H+ (R04444, EC 1.2.1.88). Catalysed by RHH-type transcriptional regulator, proline utilization regulon repressor / proline dehydrogenase / delta 1-pyrroline-5-carboxylate dehydrogenase: putA.
  L-1-Pyrroline-3-hydroxy-5-carboxylate => L-erythro-4-Hydroxyglutamate. L-1-Pyrroline-3-hydroxy-5-carboxylate + NADP+ + 2 H2O <=> L-erythro-4-Hydroxyglutamate + NADPH + H+ (R04445, EC 1.2.1.88). Catalysed by RHH-type transcriptional regulator, proline utilization regulon repressor / proline dehydrogenase / delta 1-pyrroline-5-carboxylate dehydrogenase: putA.

## Other genes on the map
  KN400_2433: hypothetical protein [K28013; EC 4.3.1.12]

## Modules complete in this genome
  Proline biosynthesis, glutamate => proline (M00015)
  Proline degradation, proline => glutamate (M00970)
